A KEGG organism pathway
Organism: Acetobacter pasteurianus 386B (Prokaryotes > Bacteria > Alphaproteobacteria > Acetobacter)
Projected from a reference pathway through KEGG orthologs, so not all of it need apply to this organism.

Reaction sequence 1:
Step 1: 5-Phospho-alpha-D-ribose 1-diphosphate <=> 1-(5-Phospho-D-ribosyl)-ATP. 1-(5-Phospho-D-ribosyl)-ATP + Diphosphate <=> ATP + 5-Phospho-alpha-D-ribose 1-diphosphate (R01071, EC 2.4.2.17). Catalysed by ATP phosphoribosyltransferase: hisG (APA386B_899); ATP phosphoribosyltransferase regulatory subunit: hisZ (APA386B_1800).
Step 2: 1-(5-Phospho-D-ribosyl)-ATP => Phosphoribosyl-AMP. 1-(5-Phospho-D-ribosyl)-ATP + H2O <=> Phosphoribosyl-AMP + Diphosphate (R04035, EC 3.6.1.31). Catalysed by phosphoribosyl-ATP pyrophosphohydrolase: hisE (APA386B_1462).
Step 3: Phosphoribosyl-AMP => 5-(5-Phospho-D-ribosylaminoformimino)-1-(5-phosphoribosyl)-imidazole-4-carboxamide. Phosphoribosyl-AMP + H2O <=> 5-(5-Phospho-D-ribosylaminoformimino)-1-(5-phosphoribosyl)-imidazole-4-carboxamide (R04037, EC 3.5.4.19). Catalysed by phosphoribosyl-AMP cyclohydrolase: hisI (APA386B_668).
Step 4: 5-(5-Phospho-D-ribosylaminoformimino)-1-(5-phosphoribosyl)-imidazole-4-carboxamide <=> N-(5'-Phospho-D-1'-ribulosylformimino)-5-amino-1-(5''-phospho-D-ribosyl)-4-imidazolecarboxamide (R04640, EC 5.3.1.16). Catalysed by phosphoribosylformimino-5-aminoimidazole carboxamide ribotide isomerase: hisA (APA386B_1460).
Step 5: N-(5'-Phospho-D-1'-ribulosylformimino)-5-amino-1-(5''-phospho-D-ribosyl)-4-imidazolecarboxamide => D-erythro-1-(Imidazol-4-yl)glycerol 3-phosphate. N-(5'-Phospho-D-1'-ribulosylformimino)-5-amino-1-(5''-phospho-D-ribosyl)-4-imidazolecarboxamide + L-Glutamine <=> D-erythro-1-(Imidazol-4-yl)glycerol 3-phosphate + 1-(5'-Phosphoribosyl)-5-amino-4-imidazolecarboxamide + L-Glutamate (R04558, EC 4.3.2.10). Catalysed by imidazole glycerol-phosphate synthase subunit HisF: hisF (APA386B_1461); imidazole glycerol-phosphate synthase subunit HisH: hisH (APA386B_1459).
Step 6: D-erythro-1-(Imidazol-4-yl)glycerol 3-phosphate => 3-(Imidazol-4-yl)-2-oxopropyl phosphate. D-erythro-1-(Imidazol-4-yl)glycerol 3-phosphate <=> 3-(Imidazol-4-yl)-2-oxopropyl phosphate + H2O (R03457, EC 4.2.1.19). Catalysed by imidazoleglycerol-phosphate dehydratase: hisB (APA386B_1458).
Step 7: 3-(Imidazol-4-yl)-2-oxopropyl phosphate <=> L-Histidinol phosphate. L-Histidinol phosphate + 2-Oxoglutarate <=> 3-(Imidazol-4-yl)-2-oxopropyl phosphate + L-Glutamate (R03243, EC 2.6.1.9). Catalysed by histidinol-phosphate aminotransferase: hisC (APA386B_1150).
Step 8: L-Histidinol phosphate => L-Histidinol. L-Histidinol phosphate + H2O <=> L-Histidinol + Orthophosphate (R03013, EC 3.1.3.15). Catalysed by histidinol-phosphatase: suhB (APA386B_2711).
Step 9: L-Histidinol => L-Histidinal. L-Histidinol + NAD+ <=> L-Histidinal + NADH + H+ (R03012, EC 1.1.1.23). Catalysed by histidinol dehydrogenase: hisD (APA386B_900).
Step 10: L-Histidinal => L-Histidine. L-Histidinal + H2O + NAD+ <=> L-Histidine + NADH + H+ (R01163, EC 1.1.1.23). Catalysed by histidinol dehydrogenase: hisD.

Further reactions:
- Imidazole-4-acetaldehyde => Imidazole-4-acetate. Imidazole-4-acetaldehyde + NAD+ + H2O <=> Imidazole-4-acetate + NADH + H+ (R04065, EC 1.2.1.3). Catalysed by aldehyde dehydrogenase (NAD+): APA386B_909.

The pathway described above: Histidine metabolism - Acetobacter pasteurianus 386B
KEGG pathway apk00340
Class: Metabolism > Amino acid metabolism

Modules complete in this genome:
- Histidine biosynthesis, PRPP => histidine (M00026)
